One subsystem of Luo2022 - iLJ1162-genome-scale metabolic network Shewanella oneidensis MR-1 (matthew169169/aivc), a genome-scale metabolic model of Shewanella oneidensis MR-1: 48 reactions and 29 genes.
The model file names no subsystems; reactions are grouped by the subsystem or pathway that their identifiers have in BiGG, VMH, KEGG or MetaCyc, so a group may be only a fragment of its pathway.

1. ATP oxaloacetate carboxy lyase transphosphorylatingphosphoenolpyruvate forming, EC 4.1.1.49
   ATP + Oxaloacetate -> ADP + CO2 + Phosphoenolpyruvate  (cytosol)
   Genes: G_SO_0162

2. ATP pyruvate 2 O phosphotransferase, EC 2.7.1.40
   ADP + Phosphoenolpyruvate + H+ -> ATP + Pyruvate  (cytosol)
   Genes: G_SO_2491

3. pyruvate thiamin diphosphate acetaldehydetransferase decarboxylating, EC 4.1.1.1
   Pyruvate + TPP + H+ -> CO2 + 2-Hydroxyethyl-ThPP  (cytosol)
   Genes: G_SO_3262

4. 2-(alpha-Hydroxyethyl)thiamine diphosphate:lipoamide, EC 1.2.4.1
   Lipoamide + 2-Hydroxyethyl-ThPP -> TPP + S-Acetyldihydrolipoamide  (cytosol)
   Genes: G_SO_0424

5. pyruvate thiamin diphosphate acetaldehydetransferase decarboxylating, EC 4.1.1.1
   Pyruvate + TPP + H+ -> CO2 + 2-Hydroxyethyl-ThPP  (cytosol)
   Genes: G_SO_4347

6. pyruvate thiamin diphosphate acetaldehydetransferase decarboxylating, EC 4.1.1.1
   Pyruvate + TPP + H+ -> CO2 + 2-Hydroxyethyl-ThPP  (cytosol)
   Genes: G_SO_2279 and G_SO_2278

7. pyruvate thiamin diphosphate acetaldehydetransferase decarboxylating, EC 4.1.1.1
   Pyruvate + TPP + H+ -> CO2 + 2-Hydroxyethyl-ThPP  (cytosol)
   Genes: G_SO_4346

8. pyruvate thiamin diphosphate acetaldehydetransferase decarboxylating, EC 4.1.1.1
   Pyruvate + TPP + H+ -> CO2 + 2-Hydroxyethyl-ThPP  (cytosol)
   Genes: G_SO_0424

9. R03270_c0 (reversible), EC 1.2.4.1
   TPP + S-Acetyldihydrolipoamide -> Lipoamide + 2-Hydroxyethyl-ThPP  (cytosol)
   Genes: G_SO_0424

10. 2_phospho_D_glycerate_hydro_lyase_phosphoenolpyruvate_forming_c0 (reversible), EC 4.2.1.11
   H2O + Phosphoenolpyruvate -> 2-Phospho-D-glycerate  (cytosol)
   Genes: G_SO_3440

11. 2 phospho D glycerate hydro lyase phosphoenolpyruvate forming, EC 4.2.1.11
   2-Phospho-D-glycerate -> H2O + Phosphoenolpyruvate  (cytosol)
   Genes: G_SO_3440

12. 2_phospho_D_glycerate_hydro_lyase_phosphoenolpyruvate_forming_c0 (reversible), EC 4.2.1.11
   H2O + Phosphoenolpyruvate -> 2-Phospho-D-glycerate  (cytosol)
   Genes: G_SO_4575

13. 2 phospho D glycerate hydro lyase phosphoenolpyruvate forming, EC 4.2.1.11
   2-Phospho-D-glycerate -> H2O + Phosphoenolpyruvate  (cytosol)
   Genes: G_SO_4575

14. 2-Phospho-D-glycerate 2,3-phosphomutase, EC 5.4.2.12
   2-Phospho-D-glycerate -> 3-Phosphoglycerate  (cytosol)
   Genes: G_SO_0049

15. ATP:3-phospho-D-glycerate 1-phosphotransferase, EC 2.7.2.3
   ATP + 3-Phosphoglycerate -> ADP + 1,3-Bisphospho-D-glycerate  (cytosol)
   Genes: G_SO_0932

16. D_glyceraldehyde_3_phosphate_NAD_plus__oxidoreductase_phosphorylating_c0 (reversible), EC 1.2.1.59
   NADH + H+ + 1,3-Bisphospho-D-glycerate -> NAD + Phosphate + Glyceraldehyde3-phosphate  (cytosol)
   Genes: G_SO_0538

17. D glyceraldehyde 3 phosphate aldose ketose isomerase, EC 5.3.1.1
   Glyceraldehyde3-phosphate -> Glycerone-phosphate  (cytosol)
   Genes: G_SO_1200

18. D_glyceraldehyde_3_phosphate_aldose_ketose_isomerase_c0 (reversible), EC 5.3.1.1
   Glycerone-phosphate -> Glyceraldehyde3-phosphate  (cytosol)
   Genes: G_SO_1200

19. D-Glyceraldehyde-3-phosphate:NAD+ oxidoreductase(phosphorylating), EC 1.2.1.59
   NAD + Phosphate + Glyceraldehyde3-phosphate -> NADH + H+ + 1,3-Bisphospho-D-glycerate  (cytosol)
   Genes: G_SO_0538

20. D_glyceraldehyde_3_phosphate_NAD_plus__oxidoreductase_phosphorylating_c0 (reversible), EC 1.2.1.59
   NADH + H+ + 1,3-Bisphospho-D-glycerate -> NAD + Phosphate + Glyceraldehyde3-phosphate  (cytosol)
   Genes: G_SO_2345

21. D-Glyceraldehyde-3-phosphate:NAD+ oxidoreductase(phosphorylating), EC 1.2.1.59
   NAD + Phosphate + Glyceraldehyde3-phosphate -> NADH + H+ + 1,3-Bisphospho-D-glycerate  (cytosol)
   Genes: G_SO_2345

22. D_glyceraldehyde_3_phosphate_NAD_plus__oxidoreductase_phosphorylating_c0 (reversible), EC 1.2.1.59
   NADH + H+ + 1,3-Bisphospho-D-glycerate -> NAD + Phosphate + Glyceraldehyde3-phosphate  (cytosol)
   Genes: G_SO_2347

23. D-Glyceraldehyde-3-phosphate:NAD+ oxidoreductase(phosphorylating), EC 1.2.1.59
   NAD + Phosphate + Glyceraldehyde3-phosphate -> NADH + H+ + 1,3-Bisphospho-D-glycerate  (cytosol)
   Genes: G_SO_2347

24. D-Glyceraldehyde-3-phosphate:NADP+ oxidoreductase(phosphorylating), EC 1.2.1.59
   NADPH + H+ + 1,3-Bisphospho-D-glycerate -> NADP + Phosphate + Glyceraldehyde3-phosphate  (cytosol)
   Genes: G_SO_2347 Closed in the default model.

25. ATP_3_phospho_D_glycerate_1_phosphotransferase_c0 (reversible), EC 2.7.2.3
   ADP + 1,3-Bisphospho-D-glycerate -> ATP + 3-Phosphoglycerate  (cytosol)
   Genes: G_SO_0932

26. 2_Phospho_D_glycerate_2_3_phosphomutase_c0 (reversible), EC 5.4.2.12
   3-Phosphoglycerate -> 2-Phospho-D-glycerate  (cytosol)
   Genes: G_SO_0049

27. GTP oxaloacetate carboxy lyase adding GTPphosphoenolpyruvate forming, EC 4.1.1.32
   Oxaloacetate + GTP -> CO2 + GDP + Phosphoenolpyruvate  (cytosol)
   Genes: G_SO_4249

28. ITP oxaloacetate carboxy lyase adding ITP phosphoenolpyruvate forming, EC 4.1.1.32
   Oxaloacetate + ITP -> CO2 + Phosphoenolpyruvate + IDP  (cytosol)
   Genes: G_SO_4249

29. alpha-D-Glucose 6-phosphate ketol-isomerase, EC 5.3.1.9
   beta-D-Glucose 6-phosphate -> D-glucose-6-phosphate  (cytosol)
   Genes: G_SO_3547

30. alpha_D_Glucose_1_phosphate_1_6_phosphomutase_c0 (reversible), EC 5.4.2.8
   D-glucose-6-phosphate -> Glucose-1-phosphate  (cytosol)
   Genes: G_SO_2336

31. alpha-D-Glucose 1-phosphate 1,6-phosphomutase, EC 5.4.2.8
   Glucose-1-phosphate -> D-glucose-6-phosphate  (cytosol)
   Genes: G_SO_2336

32. alpha_D_Glucose_1_phosphate_1_6_phosphomutase_c0 (reversible), EC 5.4.2.8
   D-glucose-6-phosphate -> Glucose-1-phosphate  (cytosol)
   Genes: G_SO_1755

33. alpha-D-Glucose 1-phosphate 1,6-phosphomutase, EC 5.4.2.8
   Glucose-1-phosphate -> D-glucose-6-phosphate  (cytosol)
   Genes: G_SO_1755

34. beta-D-Glucose 6-phosphate ketol-isomerase, EC 5.3.1.9
   beta-D-Glucose 6-phosphate -> D-fructose-6-phosphate  (cytosol)
   Genes: G_SO_3547

35. Acetate:CoA ligase (AMP-forming), EC 6.2.1.1
   ATP + CoA + Acetate -> PPi + AMP + Acetyl-CoA + H+  (cytosol)
   Genes: G_SO_2743

36. acetyl-CoA:enzyme N6-(dihydrolipoyl)lysine S-acetyltransferase, EC 2.3.1.168
   Acetyl-CoA + Dihydrolipoamide -> CoA + S-Acetyldihydrolipoamide  (cytosol)
   Genes: G_SO_0425

37. Acetaldehyde:NAD+ oxidoreductase, EC 1.2.1.5
   H2O + NAD + Acetaldehyde -> NADH + Acetate + 2 H+  (cytosol)
   Genes: G_SO_4480

38. Acetaldehyde:NAD+ oxidoreductase, EC 1.2.1.5
   H2O + NAD + Acetaldehyde -> NADH + Acetate + 2 H+  (cytosol)
   Genes: G_SO_3683

39. Ethanol:NAD+ oxidoreductase, EC 1.1.1.71
   NAD + Ethanol -> NADH + H+ + Acetaldehyde  (cytosol)
   Genes: G_SO_2477

40. ethanol_NAD_plus__oxidoreductase_c0 (reversible), EC 1.1.1.71
   NADH + H+ + Acetaldehyde -> NAD + Ethanol  (cytosol)
   Genes: G_SO_2477

41. Ethanol:NAD+ oxidoreductase, EC 1.1.1.71
   NAD + Ethanol -> NADH + H+ + Acetaldehyde  (cytosol)
   Genes: G_SO_A0164

42. ethanol_NAD_plus__oxidoreductase_c0 (reversible), EC 1.1.1.71
   NADH + H+ + Acetaldehyde -> NAD + Ethanol  (cytosol)
   Genes: G_SO_A0164

43. Ethanol:NAD+ oxidoreductase, EC 1.1.1.71
   NAD + Ethanol -> NADH + H+ + Acetaldehyde  (cytosol)
   Genes: G_SO_2136

44. ethanol_NAD_plus__oxidoreductase_c0 (reversible), EC 1.1.1.71
   NADH + H+ + Acetaldehyde -> NAD + Ethanol  (cytosol)
   Genes: G_SO_2136

45. D glucose 1 epimerase, EC 5.1.3.3
   D-Glucose -> beta-D-Glucose  (cytosol)
   Genes: G_SO_0693

46. D_glucose_1_epimerase_c0 (reversible), EC 5.1.3.3
   beta-D-Glucose -> D-Glucose  (cytosol)
   Genes: G_SO_0693

47. D glucose 1 epimerase, EC 5.1.3.3
   D-Glucose -> beta-D-Glucose  (cytosol)
   Genes: G_SO_2769

48. D_glucose_1_epimerase_c0 (reversible), EC 5.1.3.3
   beta-D-Glucose -> D-Glucose  (cytosol)
   Genes: G_SO_2769

Genes: G_SO_3262, G_SO_4347, G_SO_2279, G_SO_2278, G_SO_4346, G_SO_0424, G_SO_2491, G_SO_2743, G_SO_0162, G_SO_4249, G_SO_3440, G_SO_4575, G_SO_4480, G_SO_3683, G_SO_2477, G_SO_A0164, G_SO_2136, G_SO_2336, G_SO_1755, G_SO_1200, G_SO_0538, G_SO_2345, G_SO_2347, G_SO_0932, G_SO_0049, G_SO_0693, G_SO_2769, G_SO_0425, G_SO_3547

Subsystem: Glycolysis / Gluconeogenesis